D-sorbitol degradation I in an organism or community that the file does not name
Subsystem of LPlantarum (Anna-cell/mimeco), a genome-scale metabolic model of an organism or community that the file does not name. It holds 5 reactions and 3 genes.

- NAD + Sorbitol ⇌ H+ + NADH + D-Fructose in the cytosol. D-Glucitol:NAD+ 2-oxidoreductase (EC 1.1.1.14), encoded by WP_003642907.1.
- ATP + D-Fructose → H+ + ADP + D-fructose-6-phosphate in the cytosol. ATP:D-fructose 6-phosphotransferase (EC 2.7.1.4), encoded by WP_003641780.1 or WP_089178271.1.
- ATP + D-Fructose → H+ + ADP + 6-O-phosphonato-beta-D-fructofuranose in the cytosol. ATP:D-fructose 6-phosphotransferase (EC 2.7.1.4), encoded by WP_003641780.1 or WP_089178271.1.
- NAD + L-Iditol ⇌ H+ + NADH + L-Sorbose in the cytosol. L-iditol:NAD+ 2-oxidoreductase (EC 1.1.1.14), encoded by WP_003642907.1.
- ATP + FRUCTOSE → H+ + ADP + 6-O-phosphonato-beta-D-fructofuranose in the cytosol. ATP:D-fructose 6-phosphotransferase (EC 2.7.1.4), encoded by WP_003641780.1 or WP_089178271.1.